One subsystem of AGORA2 Enterococcus faecium EnGen0319, a genome-scale metabolic model of Enterococcus faecium EnGen0319, version 2.01: 8 reactions and 14 genes.

- 2-Hydroxybutyrate + Nicotinamide adenine dinucleotide <=> 2-Oxobutanoate + proton + Nicotinamide adenine dinucleotide - reduced in the cytosol. 2-Hydroxybutyrate:NAD+ Oxidoreductase (EC 1.1.1.27), encoded by E6A31_RS06465 or UKK_RS13665 or UKK_RS17010 or E6A31_RS12500. Rhea 36374; KEGG R01000; MetaNetX MNXR94796.
- 2-Oxobutanoate + Coenzyme A => Formate + Propanoyl-CoA in the cytosol. 2-Oxobutanoate formate lyase (EC 2.3.1.54), encoded by UKK_RS18125. MetaNetX MNXR3938.
- hydrogenphosphate + Propanoyl-CoA => Coenzyme A + Propanoyl phosphate in the cytosol. Phosphate acetyltransferase (EC 2.3.1.8), encoded by UKK_RS07185 or pta. MetaNetX MNXR4501.
- ADP + Propanoyl phosphate <=> ATP + Propionate in the cytosol. Propionate kinase (EC 2.7.2.1), encoded by UKK_RS10555 or E6A31_RS11830. MetaNetX MNXR4375.
- (S)-methylmalonyl-CoA(5-) + Pyruvate <=> Oxaloacetate + Propanoyl-CoA in the cytosol. S 2 Methyl 3 oxopropanoyl CoA pyruvate carboxyltransferase, encoded by E6A31_RS06345 or UKK_RS17125. MetaNetX MNXR84576.
- Malonyl-CoA + Pyruvate <=> Acetyl-CoA + Oxaloacetate in the cytosol. Malonyl CoA pyruvate carboxytransferase, encoded by UKK_RS17125 or E6A31_RS06345. MetaNetX MNXR14578.
- ATP + proton + Isobutyrate, 2-Methylpropanoate <=> 2-Methylpropanoyl phosphate + ADP in the cytosol. ATP:branched-chain-fatty-acid 1-phosphotransferase, encoded by WP_002286872.1.
- Coenzyme A + 3-oxopropanoate + Nicotinamide adenine dinucleotide phosphate <=> proton + Malonyl-CoA + Nicotinamide adenine dinucleotide phosphate - reduced in the cytosol. 3-Oxopropanoate:NADP+ oxidoreductase (decarboxylating, CoA-acetylating), encoded by E6A31_RS02070 or UKK_RS06305. MetaNetX MNXR8994.

Subsystem: Propanoate metabolism